Gut microbiome atlas model msp_1046: genome-scale metabolic model of Clostridium tertium (metagenomic species pangenome msp_1046)
An automatically built model of a metagenomic species pangenome from the Human Gut Microbiome Atlas. It has no gene rules.

The model has 1614 reactions, 1626 metabolites and 0 genes. Metabolites by compartment: cytosol 1472, boundary 153, extracellularC 1.
The model file names no subsystems; reactions are grouped by the subsystem or pathway that their identifiers have in BiGG, VMH, KEGG or MetaCyc, so a group may be only a fragment of its pathway.

Subsystems (reactions, genes):
- Reactions with no subsystem: 434, 0
- Transport: 164, 0
- Exchange and demand reactions: 143, 0
- Purine metabolism: 61, 0
- Pyrimidine metabolism: 45, 0
- Cysteine and methionine metabolism: 33, 0
- Arginine and proline metabolism: 30, 0
- Fatty acid biosynthesis: 28, 0
- Amino sugar and nucleotide sugar metabolism: 26, 0
- Galactose metabolism: 25, 0
- Glycolysis / Gluconeogenesis: 24, 0
- Porphyrin and chlorophyll metabolism: 23, 0
- Glycine, serine and threonine metabolism: 23, 0
- Starch and sucrose metabolism: 20, 0
- Alanine, aspartate and glutamate metabolism: 18, 0
- Aminoacyl-tRNA biosynthesis: 18, 0
- Nicotinate and nicotinamide metabolism: 16, 0
- Pentose phosphate pathway: 16, 0
- Lysine biosynthesis: 14, 0
- Folate biosynthesis: 14, 0
- Pantothenate and CoA biosynthesis: 13, 0
- Glycerolipid metabolism: 13, 0
- One carbon pool by folate: 13, 0
- Terpenoid backbone biosynthesis: 13, 0
- Tryptophan metabolism: 12, 0
- Phenylalanine, tyrosine and tryptophan biosynthesis: 12, 0
- Valine, leucine and isoleucine biosynthesis: 12, 0
- Ubiquinone and other terpenoid-quinone biosynthesis: 11, 0
- Thiamine metabolism: 10, 0
- Glycerophospholipid metabolism: 10, 0
- Fructose and mannose metabolism: 10, 0
- Tyrosine metabolism: 10, 0
- Butanoate metabolism: 10, 0
- Pyruvate metabolism: 9, 0
- Phenylalanine metabolism: 9, 0
- Methane metabolism: 9, 0
- Propanoate metabolism: 9, 0
- Drug metabolism - other enzymes: 9, 0
- Citrate cycle (TCA cycle): 8, 0
- Primary bile acid biosynthesis: 8, 0
- Peptidoglycan biosynthesis: 8, 0
- Riboflavin metabolism: 7, 0
- Vitamin B6 metabolism: 7, 0
- Pentose and glucuronate interconversions: 7, 0
- Glutathione metabolism: 7, 0
- Glyoxylate and dicarboxylate metabolism: 7, 0
- Steroid hormone biosynthesis: 7, 0
- Histidine metabolism: 7, 0
- Nitrogen metabolism: 6, 0
- Fatty Acid Degradation: 6, 0
- Sphingolipid metabolism: 6, 0
- Selenocompound metabolism: 6, 0
- Drug metabolism - cytochrome P450: 6, 0
- Cyanoamino acid metabolism: 5, 0
- Chloroalkane and chloroalkene degradation: 5, 0
- Naphthalene degradation: 5, 0
- Fluorobenzoate degradation: 5, 0
- D-Glutamine and D-glutamate metabolism: 4, 0
- Sulfur metabolism: 4, 0
- Valine, leucine and isoleucine degradation: 4, 0
- Benzoate degradation: 4, 0
- Ascorbate and aldarate metabolism: 4, 0
- Lipopolysaccharide biosynthesis: 4, 0
- Xylene degradation: 4, 0
- Taurine and hypotaurine metabolism: 3, 0
- Streptomycin biosynthesis: 3, 0
- Lysine degradation: 3, 0
- Limonene and pinene degradation: 3, 0
- alpha-Linolenic acid metabolism: 3, 0
- Nitrotoluene degradation: 3, 0
- D-Alanine metabolism: 2, 0
- Synthesis and degradation of ketone bodies: 2, 0
- Carbon fixation in photosynthetic organisms: 2, 0
- Biotin metabolism: 2, 0
- L-idonate degradation: 2, 0
- Caprolactam degradation: 2, 0
- Inositol phosphate metabolism: 2, 0
- Penicillin and cephalosporin biosynthesis: 2, 0
- Phenylpropanoid biosynthesis: 2, 0
- Aminobenzoate degradation: 2, 0
- Atrazine degradation: 2, 0
- Metabolism of xenobiotics by cytochrome P450: 2, 0
- adenosylcobalamin biosynthesis II (aerobic): 2, 0
- glycine betaine biosynthesis IV (from glycine): 2, 0
- Ether lipid metabolism: 2, 0
- (aminomethyl)phosphonate degradation: 1, 0
- pyruvate fermentation to acetate and lactate I: 1, 0
- superoxide radicals degradation: 1, 0
- glucose and glucose-1-phosphate degradation: 1, 0
- superpathway of chorismate metabolism: 1, 0
- S-methyl-5-thio-alpha-D-ribose 1-phosphate degradation II: 1, 0
- Dioxin degradation: 1, 0
- beta-Alanine metabolism: 1, 0
- beta-alanine biosynthesis II: 1, 0
- Fatty acid elongation: 1, 0
- superpathway of (Kdo)2-lipid A biosynthesis: 1, 0
- sedoheptulose bisphosphate bypass: 1, 0
- Retinol metabolism: 1, 0
- L-lysine biosynthesis I: 1, 0
- L-asparagine degradation III (mammalian): 1, 0
- superpathway of seleno-compound metabolism: 1, 0
- D-Arginine and D-ornithine metabolism: 1, 0
- lactose degradation II: 1, 0
- Chlorocyclohexane and chlorobenzene degradation: 1, 0
- poly(ribitol phosphate) wall teichoic acid biosynthesis I (B. subtilis): 1, 0
- acetyl-CoA fermentation to butanoate II: 1, 0
- Polycyclic aromatic hydrocarbon degradation: 1, 0
- Biosynthesis of ansamycins: 1, 0
- formaldehyde oxidation II (glutathione-dependent): 1, 0
- oxalate degradation II: 1, 0
- hydrogen oxidation II (aerobic, NAD): 1, 0
- N-Glycan biosynthesis: 1, 0
- Glycosphingolipid biosynthesis - ganglio series: 1, 0
- hydrogen oxidation III (anaerobic, NADP): 1, 0
- UREA CYCLE: 1, 0
- vancomycin resistance I: 1, 0
- Biosynthesis of unsaturated fatty acids: 1, 0
- Styrene degradation: 1, 0
- enterobacterial common antigen biosynthesis: 1, 0
- superpathway of cytosolic glycolysis (plants), pyruvate dehydrogenase and TCA cycle: 1, 0
- superpathway of fatty acid biosynthesis II (plant): 1, 0
- superpathway of branched chain amino acid biosynthesis: 1, 0
- spermine and spermidine degradation I: 1, 0
- superpathway of phospholipid biosynthesis I (bacteria): 1, 0
- Flavone and flavonol biosynthesis: 1, 0
- 1,5-anhydrofructose degradation: 1, 0
- sulfide oxidation III (persulfide dioxygenase): 1, 0
- ketogluconate metabolism: 1, 0
- Polyketide sugar unit biosynthesis: 1, 0
- ATP biosynthesis: 1, 0
- L-leucine degradation I: 1, 0

Biomass reaction Biomass_Bacteria: 54.613 H2O + 59.98 ATP + 0.001787 NAD + 4.5e-05 NADH + 0.000335 NADPH + 0.000112 NADP + 0.000168 CoA + 0.01128 NH3 + 0.000223 FAD + 0.000223 Pyridoxal phosphate + 0.000223 S-Adenosyl-L-methionine + 0.000279 Acetyl-CoA + 0.2557 L-Glutamate + 0.000223 Heme + 0.003008 Mn2+ + 0.5953 Glycine + 0.003008 Zn2+ + 0.4991 L-Alanine + 0.2091 GTP + 0.3334 L-Lysine + 0.2342 L-Aspartate + 0.000223 GSH + 0.00376 Sulfate + 0.2874 L-Arginine + 0.1298 CTP + 0.2557 L-Glutamine + 0.2097 L-Serine + 0.000223 TPP + 0.003008 Cu2+ + 0.1493 L-Methionine + 0.1401 UTP + 0.004512 Ca2+ + 0.05523 L-Tryptophan + 0.18 L-Phenylalanine + 0.134 L-Tyrosine + 3.1e-05 Malonyl-CoA + 9.8e-05 Succinyl-CoA + 0.08899 L-Cysteine + 0.000223 Tetrahydrofolate + 0.004512 Cl- + 0.4378 L-Leucine + 0.02481 dATP + 0.03327 Putrescine + 0.0921 L-Histidine + 0.000223 5-10-Methylenetetrahydrofolate + 0.2148 L-Proline + 0.2342 L-Asparagine + 0.003008 Co2+ + 0.4119 L-Valine + 0.2465 L-Threonine + 0.000223 10-Formyltetrahydrofolate + 0.000223 Chorismate + 0.000223 Riboflavin + 0.02561 dGTP + 0.007519 Mg + 0.006744 Spermidine + 0.2823 L-Isoleucine + 0.000223 5-Methyltetrahydrofolate + 0.02561 dCTP + 0.02481 TTP + 0.000223 Siroheme + 5.5e-05 Bactoprenyl diphosphate + 0.006767 Fe2+ + 0.006767 fe3 + 0.001345 two linked disacharide tripeptide murein units (uncrosslinked, middle of chain) + 0.000605 two disacharide linked murein units, tripeptide crosslinked tetrapeptide (A2pm->D-ala) (middle of chain) + 0.005381 two linked disacharide tetrapeptide murein units (uncrosslinked, middle of chain) + 0.005448 two disacharide linked murein units, tetrapeptide corsslinked tetrapeptide (A2pm->D-ala) (middle of chain) + 0.000673 three disacharide linked murein units (tetrapeptide crosslinked tetrapeptide (A2pm->D-ala) & tetrapeptide corsslinked tetrapeptide (A2pm->D-ala)) (middle of chain) => 59.81 ADP + 58.8062 Phosphate + 0.7498 PPi + 59.81 H+ + Biomass